Pyrimidine metabolism in an organism or community that the file does not name
Subsystem of model_spneumoniaeR6 (BioSystemsUM/biomeneco), a genome-scale metabolic model of an organism or community that the file does not name. It holds 47 reactions and 29 genes.

1. ADP+dCDP<=>ATP+dCMP, EC 2.7.4.14, 2.7.4.25
   ATP + dCMP ⇌ dCDP + ADP  (cytoplasmic)
   Genes: cmk [spr1456]

2. ATP+dCDP<=>ADP+dCTP, EC 2.7.4.6
   dCDP + ATP ⇌ dCTP + ADP  (cytoplasmic)
   Genes: ndk [spr1775]

3. dCTP+Cytidine=>dCDP+CMP, EC 2.7.1.48
   Cytidine + dCTP → CMP + dCDP  (cytoplasmic)
   Genes: udK [spr1090]

4. dCTP+Uridine=>dCDP+UMP, EC 2.7.1.48
   dCTP + Uridine → dCDP + UMP  (cytoplasmic)
   Genes: udK [spr1090]

5. ATP+UMP<=>ADP+UDP, EC 2.7.4.14, 2.7.4.22, 2.7.4.4
   ATP + UMP ⇌ UDP + ADP  (cytoplasmic)
   Genes: pyrH [spr0845]

6. UMP+H2O=>Uridine+Orthophosphate, EC 3.1.3.5
   H2O + UMP → Uridine + Orthophosphate  (cytoplasmic)
   Genes: spr1057

7. ATP+Uridine=>ADP+UMP, EC 2.7.1.48
   ATP + Uridine → UMP + ADP  (cytoplasmic)
   Genes: udK [spr1090]

8. UMP+Diphosphate<=>Uracil+5-Phospho-alpha-D-ribose1-diphosphate, EC 2.4.2.9
   UMP + Diphosphate ⇌ 5-Phospho-alpha-D-ribose 1-diphosphate + Uracil  (cytoplasmic)
   Genes: pyrR [spr1156] or upp [spr0655]

9. Deoxyuridine+Orthophosphate<=>Uracil+2-Deoxy-D-ribose1-phosphate, EC 2.4.2.1, 2.4.2.23, 2.4.2.4
   Deoxyuridine + Orthophosphate ⇌ Uracil + 2-Deoxy-D-ribose 1-phosphate  (cytoplasmic)
   Genes: deoD [spr0738] or pnp [spr0734]

10. Uridine+Orthophosphate<=>Uracil+alpha-D-Ribose1-phosphate, EC 2.4.2.3
   Uridine + Orthophosphate ⇌ Uracil + alpha-D-Ribose 1-phosphate  (cytoplasmic)
   Genes: spr0068

11. Orotate+5-Phospho-alpha-D-ribose1-diphosphate=>Orotidine5'-phosphate+Diphosphate, EC 2.4.2.10
   5-Phospho-alpha-D-ribose 1-diphosphate + Orotate → Orotidine 5'-phosphate + Diphosphate  (cytoplasmic)
   Genes: pyrE [spr0614]

12. Orotidine5'-phosphate=>UMP+CO2, EC 4.1.1.23
   Orotidine 5'-phosphate → UMP + CO2  (cytoplasmic)
   Genes: pyrF [spr0613]

13. dGTP+Uridine=>dGDP+UMP, EC 2.7.1.48
   Uridine + dGTP → dGDP + UMP  (cytoplasmic)
   Genes: udK [spr1090]

14. GTP+Uridine=>GDP+UMP, EC 2.7.1.48
   GTP + Uridine → UMP + GDP  (cytoplasmic)
   Genes: udK [spr1090]

15. dTTP+Uridine=>dTDP+UMP, EC 2.7.1.48
   Uridine + dTTP → UMP + dTDP  (cytoplasmic)
   Genes: udK [spr1090]

16. ATP+dTMP<=>ADP+dTDP, EC 2.7.4.9
   ATP + dTMP ⇌ ADP + dTDP  (cytoplasmic)
   Genes: tmk [spr0835]

17. UTP+Uridine=>UDP+UMP, EC 2.7.1.48
   Uridine + UTP → UDP + UMP  (cytoplasmic)
   Genes: udK [spr1090]

18. ATP+CMP<=>ADP+CDP, EC 2.7.4.14, 2.7.4.25
   CMP + ATP ⇌ ADP + CDP  (cytoplasmic)
   Genes: cmk [spr1456]

19. Thioredoxin+CDP=>dCDP+Thioredoxindisulfide+H2O, EC 1.17.4.1
   Thioredoxin + CDP → H2O + dCDP + Thioredoxin disulfide  (cytoplasmic)
   Genes: nrdE [spr1065] and nrdF [spr1066]

20. Thioredoxindisulfide+NADPH+H+=>Thioredoxin+NADP+, EC 1.8.1.9
   H+ + NADPH + Thioredoxin disulfide → NADP+ + Thioredoxin  (cytoplasmic)
   Genes: trxB [spr1312] or trxA [spr1602]

21. CTP+Thioredoxin=>dCTP+Thioredoxindisulfide+H2O, EC 1.17.4.2
   CTP + Thioredoxin → H2O + dCTP + Thioredoxin disulfide  (cytoplasmic)
   Genes: nrdD [spr0183]

22. UTP+Thioredoxin=>dUTP+Thioredoxindisulfide+H2O, EC 1.17.4.2
   Thioredoxin + UTP → H2O + dUTP + Thioredoxin disulfide  (cytoplasmic)
   Genes: nrdD [spr0183]

23. ATP+dUDP<=>ADP+dUTP, EC 2.7.4.6
   ATP + dUDP ⇌ ADP + dUTP  (cytoplasmic)
   Genes: ndk [spr1775]

24. Thioredoxin+UDP=>dUDP+Thioredoxindisulfide+H2O, EC 1.17.4.1
   UDP + Thioredoxin → H2O + dUDP + Thioredoxin disulfide  (cytoplasmic)
   Genes: nrdE [spr1065] and nrdF [spr1066]

25. ATP+dUMP<=>ADP+dUDP, EC 2.7.4.4, 2.7.4.9
   ATP + dUMP ⇌ dUDP + ADP  (cytoplasmic)
   Genes: tmk [spr0835]

26. ATP+CDP<=>ADP+CTP, EC 2.7.4.6
   ATP + CDP ⇌ CTP + ADP  (cytoplasmic)
   Genes: ndk [spr1775]

27. ATP+UDP<=>ADP+UTP, EC 2.7.4.6
   ATP + UDP ⇌ ADP + UTP  (cytoplasmic)
   Genes: ndk [spr1775]

28. UTP+Cytidine=>UDP+CMP, EC 2.7.1.48
   Cytidine + UTP → CMP + UDP  (cytoplasmic)
   Genes: udK [spr1090]

29. ATP+UTP+NH3=>ADP+Orthophosphate+CTP, EC 6.3.4.2
   NH3 + ATP + UTP → CTP + Orthophosphate + ADP  (cytoplasmic)
   Genes: pyrG [spr0438]

30. ATP+UTP+L-Glutamine+H2O=>ADP+Orthophosphate+CTP+L-Glutamate, EC 6.3.4.2
   H2O + ATP + L-Glutamine + UTP → CTP + Orthophosphate + ADP + L-Glutamate  (cytoplasmic)
   Genes: pyrG [spr0438]

31. UTP+H2O=>UMP+Diphosphate, EC 3.6.1.19, 3.6.1.8
   H2O + UTP → UMP + Diphosphate  (cytoplasmic)
   Genes: spr1695

32. CMP+H2O=>Cytidine+Orthophosphate, EC 3.1.3.5
   H2O + CMP → Cytidine + Orthophosphate  (cytoplasmic)
   Genes: spr1057

33. dTTP+Cytidine=>dTDP+CMP, EC 2.7.1.48
   Cytidine + dTTP → CMP + dTDP  (cytoplasmic)
   Genes: udK [spr1090]

34. ATP+Cytidine=>ADP+CMP, EC 2.7.1.48
   Cytidine + ATP → CMP + ADP  (cytoplasmic)
   Genes: udK [spr1090]

35. dGTP+Cytidine=>dGDP+CMP, EC 2.7.1.48
   Cytidine + dGTP → CMP + dGDP  (cytoplasmic)
   Genes: udK [spr1090]

36. GTP+Cytidine=>GDP+CMP, EC 2.7.1.48
   Cytidine + GTP → CMP + GDP  (cytoplasmic)
   Genes: udK [spr1090]

37. Cytidine+H2O=>Uridine+NH3, EC 3.5.4.5
   H2O + Cytidine → NH3 + Uridine  (cytoplasmic)
   Genes: cdd [spr0746] or comEB [spr0654] or cdd [spr1188] or spr0022

38. dCMP+H2O=>Deoxycytidine+Orthophosphate, EC 3.1.3.5
   H2O + dCMP → Orthophosphate + Deoxycytidine  (cytoplasmic)
   Genes: spr1057

39. Deoxycytidine+H2O=>Deoxyuridine+NH3, EC 3.5.4.14, 3.5.4.5
   H2O + Deoxycytidine → Deoxyuridine + NH3  (cytoplasmic)
   Genes: spr0022 or comEB [spr0654] or cdd [spr1188] or cdd [spr0746]

40. ATP+Deoxyuridine=>ADP+dUMP, EC 2.7.1.21
   Deoxyuridine + ATP → ADP + dUMP  (cytoplasmic)
   Genes: tdk [spr0922]

41. dUMP+5,10-Methylenetetrahydrofolate=>Dihydrofolate+dTMP, EC 2.1.1.45
   5,10-Methylenetetrahydrofolate + dUMP → dTMP + Dihydrofolate  (cytoplasmic)
   Genes: thyA [spr0585]

42. dUMP+H2O=>Deoxyuridine+Orthophosphate, EC 3.1.3.5
   H2O + dUMP → Deoxyuridine + Orthophosphate  (cytoplasmic)
   Genes: spr1057

43. 2ATP+L-Glutamine+HCO3-+H2O+H+=>2ADP+Orthophosphate+L-Glutamate+Carbamoylphosphate, EC 6.3.5.5
   H2O + H+ + 2 ATP + L-Glutamine + HCO3- → Orthophosphate + 2 ADP + Carbamoyl phosphate + L-Glutamate  (cytoplasmic)
   Genes: (carB [spr1153] and carA [spr1154]) or carB [spr1153]

44. Carbamoylphosphate+L-Aspartate=>Orthophosphate+N-Carbamoyl-L-aspartate, EC 2.1.3.2
   L-Aspartate + Carbamoyl phosphate → N-Carbamoyl-L-aspartate + Orthophosphate  (cytoplasmic)
   Genes: carB [spr1153]

45. N-Carbamoyl-L-aspartate=>(S)-Dihydroorotate+H2O, EC 3.5.2.3
   N-Carbamoyl-L-aspartate → H2O + (S)-Dihydroorotate  (cytoplasmic)
   Genes: pyrC [spr1053] or carB [spr1153]

46. (S)-Dihydroorotate+Fumarate=>Orotate+Succinate, EC 1.3.98.1
   (S)-Dihydroorotate + Fumarate → Orotate + Succinate  (cytoplasmic)
   Genes: pyrD [spr0866]

47. Orotate+H++NADH=>(S)-Dihydroorotate+NAD+, EC 1.3.1.14
   NADH + Orotate + H+ → (S)-Dihydroorotate + NAD+  (cytoplasmic)
   Genes: pyrD [spr0866]